One subsystem of Path2Models BMID000000140356, a genome-scale metabolic model of Azospirillum lipoferum (strain 4B): 15 reactions and 21 genes.
The model assigns no subsystems; reactions are grouped by the KEGG pathway of their KEGG reaction, so a group may be only a fragment of its pathway. Arrows are two-way because the pipeline did not curate directions.

1. 3-Hydroxypropionyl-CoA hydro-lyase, EC 4.2.1.116, 4.2.1.17
   H2O + acryloyl-CoA(4-) ⇌ 3-hydroxypropanoyl-CoA(4-)  (intracellular)
   Genes: AZOLI_1115 or AZOLI_3178 or MetaCyc_GJAA_2046_MONOMER

2. R03158, EC 3.1.2.4
   H(+) + CoA + 3-hydroxypropanoate ⇌ 3-hydroxypropanoyl-CoA(4-) + H2O  (intracellular)

3. malonyl-CoA carboxy-lyase (acetyl-CoA-forming), EC 4.1.1.9
   H(+) + malonyl-CoA(5-) ⇌ CO(2) + acetyl-CoA(4-)  (intracellular)
   Genes: AZOLI_1863

4. 3-Oxopropanoate:NAD+ oxidoreductase (decarboxylating, CoA-acetylating), EC 1.2.1.-, 1.2.1.18, 1.2.1.27
   CoA + 3-oxopropanoate + NAD(+) ⇌ NADH(2-) + CO(2) + acetyl-CoA(4-)  (intracellular)
   Genes: AZOLI_p10852 or AZOLI_p40073 or MetaCyc_GJAA_5150_MONOMER or MetaCyc_GJAA_3697_MONOMER

5. 3-Oxopropanoate:NADP+ oxidoreductase (decarboxylating, CoA-acetylating), EC 1.2.1.-, 1.2.1.18
   CO(2) + acetyl-CoA(4-) + NADPH ⇌ CoA + 3-oxopropanoate + NADP(+)  (intracellular)
   Genes: AZOLI_p10852 or AZOLI_p40073

6. L-Alanine:3-oxopropanoate aminotransferase, EC 2.6.1.18
   3-oxopropanoate + L-alanine zwitterion ⇌ beta-alanine zwitterion + pyruvate  (intracellular)
   Genes: AZOLI_p10850 or AZOLI_p20205 or MetaCyc_GJAA_3696_MONOMER

7. beta-alanine:2-oxoglutarate aminotransferase, EC 2.6.1.19, 2.6.1.55
   3-oxopropanoate + L-glutamate ⇌ beta-alanine zwitterion + 2-oxoglutarate  (intracellular)
   Genes: AZOLI_p20205 or AZOLI_p10850

8. (R)-Pantoate:beta-alanine ligase (AMP-forming), EC 6.3.2.1
   H(+) + diphosphate(3-) + AMP + (R)-pantothenate ⇌ beta-alanine zwitterion + ATP + (R)-pantoate  (intracellular)
   Genes: AZOLI_p10480 or MetaCyc_GJAA_3373_MONOMER

9. 3-aminopropanal:NAD+ oxidoreductase, EC 1.2.1.-, 1.2.1.19, 1.2.1.3, 1.2.1.5, 1.2.1.8
   H2O + 3-ammoniopropanal + NAD(+) ⇌ 2 H(+) + NADH(2-) + beta-alanine zwitterion  (intracellular)
   Genes: AZOLI_p10926

10. N-Carbamoyl-beta-alanine amidohydrolase, EC 3.5.1.6
   2 H(+) + H2O + N-carbamoyl-beta-alaninate ⇌ CO(2) + beta-alanine zwitterion + NH4(+)  (intracellular)

11. 4-aminobutanal:NAD+ 1-oxidoreductase, EC 1.2.1.-, 1.2.1.19, 1.2.1.3
   H2O + 4-ammoniobutanal + NAD(+) ⇌ 2 H(+) + NADH(2-) + 4-aminobutanoate  (intracellular)
   Genes: AZOLI_p10926

12. 3-hydroxypropanoate:NAD+ oxidoreductase, EC 1.1.1.59
   H(+) + NADH(2-) + 3-oxopropanoate ⇌ NAD(+) + 3-hydroxypropanoate  (intracellular)
   Genes: MetaCyc_GJAA_4959_MONOMER

13. 5,6-Dihydrouracil:NADP+ oxidoreductase, EC 1.3.1.1, 1.3.1.2
   H(+) + uracil + NADPH ⇌ NADP(+) + 5,6-dihydrouracil  (intracellular)
   Genes: MetaCyc_GJAA_5564_MONOMER

14. 5,6-Dihydrouracil amidohydrolase, EC 3.5.2.2
   H2O + 5,6-dihydrouracil ⇌ H(+) + N-carbamoyl-beta-alaninate  (intracellular)
   Genes: AZOLI_p20261 or AZOLI_p40510 or MetaCyc_GJAA_5567_MONOMER or MetaCyc_GJAA_4084_MONOMER or MetaCyc_GJAA_3724_MONOMER

15. S-adenosylmethioninamine:spermidine 3-aminopropyltransferase, EC 2.5.1.16, 2.5.1.22
   H(+) + 5'-S-methyl-5'-thioadenosine + spermine(4+) ⇌ spermidine(3+) + S-adenosylmethioninaminium  (intracellular)

Genes: AZOLI_p20261, AZOLI_p40510, MetaCyc_GJAA_5567_MONOMER, MetaCyc_GJAA_4084_MONOMER, MetaCyc_GJAA_3724_MONOMER, AZOLI_p10926, AZOLI_1115, AZOLI_3178, MetaCyc_GJAA_2046_MONOMER, AZOLI_1863, AZOLI_p10852, AZOLI_p40073, MetaCyc_GJAA_5150_MONOMER, MetaCyc_GJAA_3697_MONOMER, AZOLI_p10850, AZOLI_p20205, MetaCyc_GJAA_3696_MONOMER, AZOLI_p10480, MetaCyc_GJAA_3373_MONOMER, MetaCyc_GJAA_4959_MONOMER, MetaCyc_GJAA_5564_MONOMER

Subsystem: beta-Alanine metabolism